One subsystem of SGB_021 (petemeng/metagenomics-best-practices), a genome-scale metabolic model of an organism or community that the file does not name: 4 reactions and 3 genes.

reaction | equation | compartment | EC | gene rule | PMID
ATP:L-aspartate 4-phosphotransferase | ATP + L-Aspartate <-> ADP + 4-Phospho-L-aspartate | cytosol | 2.7.2.4 | SGB_021__k141_37908_3 | -
L-Aspartate-4-semialdehyde:NADP+ oxidoreductase (phosphorylating) | Phosphate + NADP + L-Aspartate4-semialdehyde <-> H+ + NADPH + 4-Phospho-L-aspartate | cytosol | 1.2.1.11 | SGB_021__k141_33811_4 | -
L-Homoserine:NAD+ oxidoreductase | H+ + NADH + L-Aspartate4-semialdehyde -> NAD + L-Homoserine | cytosol | 1.1.1.3 | SGB_021__k141_50852_1 | -
L-Homoserine:NADP+ oxidoreductase | H+ + NADPH + L-Aspartate4-semialdehyde -> NADP + L-Homoserine | cytosol | 1.1.1.3 | SGB_021__k141_50852_1 | -

Subsystem: THRBIOSYN-GS